Cardiolipin Biosynthesis CL(8:0/8:0/8:0/20:0) (SMP0346171)

Organism: Mus musculus
Category: Metabolite Pathway / Metabolic

Reactions among these elements:
1. Dihydroxyacetone phosphate + NADH => Glycerol 3-phosphate + NAD; enzyme: Glycerol-3-phosphate dehydrogenase [NAD(+)], cytoplasmic (Gpd1)
2. Octanoyl-CoA + Glycerol 3-phosphate => Coenzyme A + LysoPA(8:0/0:0); enzyme: Glycerol-3-phosphate acyltransferase (Gpam)
3. LysoPA(8:0/0:0) + Octanoyl-CoA => Coenzyme A + PA(8:0/8:0); enzyme: 1-Acyl-sn-glycerol-3-phosphate acyltransferase epsilon

Proteins:
Glycerol-3-phosphate dehydrogenase [NAD(+)], cytoplasmic (Gpd1, P13707); Glycerol-3-phosphate dehydrogenase [NAD(+)], cytoplasmic (Gpd1, Q5DTS5); 1-Acyl-sn-glycerol-3-phosphate acyltransferase epsilon (Agpat5, Q9D1E8); 1-acyl-sn-glycerol-3-phosphate acyltransferase epsilon (Agpat5, Q8CGN6); Phosphatidate cytidylyltransferase 2 (Cds2, Q99L43); Phosphatidate cytidylyltransferase 2 (Cds2, Q6NSU1); CDP-diacylglycerol--glycerol-3-phosphate 3-phosphatidyltransferase, mitochondrial (Pgs1, Q8BHF7); CDP-diacylglycerol--glycerol-3-phosphate 3-phosphatidyltransferase, mitochondrial (Pgs1, Q8R4R7); Phosphatidylglycerophosphatase and protein-tyrosine phosphatase 1 (Ptpmt1, Q66GT5); Phosphatidylglycerophosphatase and protein-tyrosine phosphatase 1 (Ptpmt1, Q9D622); Glycerol-3-phosphate acyltransferase; Cardiolipin synthase

Genes in the diagram:
Gpam, Crls1

Metabolites:
Coenzyme A; Cytidine monophosphate; Cytidine triphosphate; Dihydroxyacetone phosphate; Glycerol 3-phosphate; Hydrogen Ion; LysoPA(8:0/0:0); NAD; NADH; Octanoyl-CoA; PA(8:0/8:0); PG(16:0/16:0); Phosphate; Pyrophosphate; Water

Description:
Cardiolipin (CL) is an important component of the inner mitochondrial membrane where it constitutes about 20% of the total lipid composition. It is essential for the optimal function of numerous enzymes that are involved in mitochondrial energy metabolism (Wikipedia). Cardiolipin biosynthesis occurs mainly in the mitochondria, but there also exists an alternative synthesis route for CDP-diacylglycerol that takes place in the endoplasmic reticulum. This second route may supplement this pathway. All membrane-localized enzymes are coloured dark green in the image. First, dihydroxyacetone phosphate (or glycerone phosphate) from glycolysis is used by the cytosolic enzyme glycerol-3-phosphate dehydrogenase [NAD(+)] to synthesize sn-glycerol 3-phosphate. Second, the mitochondrial outer membrane enzyme glycerol-3-phosphate acyltransferase esterifies an acyl-group to the sn-1 position of sn-glycerol 3-phosphate to form 1-acyl-sn-glycerol 3-phosphate (lysophosphatidic acid or LPA). Third, the enzyme 1-acyl-sn-glycerol-3-phosphate acyltransferase converts LPA into phosphatidic acid (PA or 1,2-diacyl-sn-glycerol 3-phosphate) by esterifying an acyl-group to the sn-2 position of the glycerol backbone. PA is then transferred to the inner mitochondrial membrane to continue cardiolipin synthesis. Fourth, magnesium-dependent phosphatidate cytidylyltransferase catalyzes the conversion of PA into CDP-diacylglycerol. Fifth, CDP-diacylglycerol--glycerol-3-phosphate 3-phosphatidyltransferase synthesizes phosphatidylglycerophosphate (PGP). Sixth, phosphatidylglycerophosphatase and protein-tyrosine phosphatase dephosphorylates PGP to form phosphatidylglycerol (PG). Last, cardiolipin synthase catalyzes the synthesis of cardiolipin by transferring a phosphatidyl group from a second CDP-diacylglycerol to PG. It requires a divalent metal cation cofactor.

References:
PMID 3027100, PMID 3755721, PMID 3015943, PMID 1721057, PMID 16682971, PMID 16141072